Methylglyoxal Metabolism in an organism or community that the file does not name
Subsystem of MR1_base (Unsaif/metabolic_modelling_advancements), a genome-scale metabolic model of an organism or community that the file does not name. It holds 4 reactions and 5 genes.
The model file names no subsystems; reactions are grouped by the subsystem or pathway that their identifiers have in BiGG, VMH, KEGG or MetaCyc, so a group may be only a fragment of its pathway.

1. Methylglyoxal synthase (MGSA), EC 4.2.3.3
   Dihydroxyacetone phosphate => Methylglyoxal + Phosphate  (cytosol)
   Genes: none (spontaneous)

2. Aldose reductase (methylglyoxal) (ALR2), EC 1.1.1.-
   H+ + Methylglyoxal + NADPH => Acetol + NADP+  (cytosol)
   Genes: NP_716530.1

3. Lactoylglutathione lyase (LGTHL), EC 4.4.1.5
   Reduced glutathione + Methylglyoxal => (R)-S-Lactoylglutathione  (cytosol)
   Genes: NP_717647.1 or NP_717755.1

4. Hydroxyacylglutathione hydrolase (GLYOX), EC 3.1.2.6
   H2O + (R)-S-Lactoylglutathione => Reduced glutathione + H+ + D-Lactate  (cytosol)
   Genes: NP_718149.1 or NP_718619.1